KBase model GCF_001420855.1: Phenylalanine metabolism
Organism: Bacillus thuringiensis
5 reactions and 7 genes.
The model file names no subsystems; reactions are grouped by the subsystem or pathway that their identifiers have in BiGG, VMH, KEGG or MetaCyc, so a group may be only a fragment of its pathway.

1. 2-phenylacetamide amidohydrolase (rxn01843_c0), EC 3.5.1.4
   H2O + H+ + 2-Phenylacetamide ⇌ NH3 + PACT  (cytosol)
   Genes: AQ980_RS09495

2. acetaldehyde:NAD+ oxidoreductase (CoA-acetylating) (rxn00171_c0), EC 1.2.1.10
   NAD + CoA + Acetaldehyde ⇌ NADH + Acetyl-CoA + H+  (cytosol)
   Genes: AQ980_RS07840

3. (S)-3-hydroxyacyl-CoA:NAD+ oxidoreductase (rxn04750_c0), EC 1.1.1.157, 1.1.1.35
   NAD + 4 H+ + (3S)-3-Hydroxyadipyl-CoA ⇌ NADH + 3-Oxoadipyl-CoA  (cytosol)
   Genes: AQ980_RS04385

4. L-Phenylalanine:2-oxoglutarate aminotransferase (rxn00493_c0), EC 2.6.1.1, 2.6.1.5, 2.6.1.57
   2-Oxoglutarate + L-Phenylalanine ⇌ L-Glutamate + Phenylpyruvate  (cytosol)
   Genes: AQ980_RS21700 or (AQ980_RS15705 and AQ980_RS21845)

5. Phenylpyruvate:oxygen oxidoreductase (hydroxylating,decarboxylating) (rxn00999_c0), EC 1.13.11.27
   O2 + Phenylpyruvate → CO2 + 2-Hydroxyphenylacetate  (cytosol)
   Genes: AQ980_RS00490

Genes: AQ980_RS09495, AQ980_RS07840, AQ980_RS00490, AQ980_RS04385, AQ980_RS21700, AQ980_RS15705, AQ980_RS21845